# Nicotinate and nicotinamide metabolism - Shewanella sp. Arc9-LZ
KEGG pathway shea00760
Organism: Shewanella sp. Arc9-LZ (Prokaryotes > Bacteria > other Gammaproteobacteria > Shewanella)
Derived from the reference map by orthology, which does not show that the pathway is active here.
Class: Metabolism > Metabolism of cofactors and vitamins

NAD biosynthesis, aspartate => quinolinate => NAD (module M00115, complete in this genome)
Step 1: L-Aspartate => Iminoaspartate. L-Aspartate + Oxygen <=> Iminoaspartate + Hydrogen peroxide (R00481, EC 1.4.3.16). Catalysed by L-aspartate oxidase: nadB (GUY17_15730).
Step 2: Iminoaspartate => Quinolinate. Quinolinate + 2 H2O + Orthophosphate <=> Iminoaspartate + Glycerone phosphate (R04292, EC 2.5.1.72). Catalysed by quinolinate synthase: nadA (GUY17_10155).
Step 3: Quinolinate => Nicotinate D-ribonucleotide. Nicotinate D-ribonucleotide + Diphosphate + CO2 <=> Quinolinate + 5-Phospho-alpha-D-ribose 1-diphosphate (R03348, EC 2.4.2.19). Catalysed by nicotinate-nucleotide pyrophosphorylase (carboxylating): nadC (GUY17_19590).
Step 4: Nicotinate D-ribonucleotide <=> Deamino-NAD+. ATP + Nicotinate D-ribonucleotide <=> Diphosphate + Deamino-NAD+ (R03005, EC 2.7.7.18). Catalysed by nicotinate-nucleotide adenylyltransferase: nadD (GUY17_16700).
Step 5: Deamino-NAD+ => NAD+. ATP + Deamino-NAD+ + Ammonia <=> AMP + Diphosphate + NAD+ (R00189, EC 6.3.1.5). Catalysed by NAD+ synthase: nadE (GUY17_08100).

Further reactions
Succinate semialdehyde => Succinate. Succinate semialdehyde + NAD+ + H2O <=> Succinate + NADH + H+ (R00713, EC 1.2.1.16). Catalysed by succinate-semialdehyde dehydrogenase / glutarate-semialdehyde dehydrogenase: GUY17_09475, GUY17_10700, GUY17_11645, gabD (GUY17_16055).
Succinate semialdehyde => Succinate. Succinate semialdehyde + NADP+ + H2O <=> Succinate + NADPH + H+ (R00714, EC 1.2.1.16, 1.2.1.79). Catalysed by succinate-semialdehyde dehydrogenase / glutarate-semialdehyde dehydrogenase: GUY17_09475, GUY17_10700, GUY17_11645, gabD.
Nicotinate D-ribonucleotide => Nicotinate D-ribonucleoside. Nicotinate D-ribonucleotide + H2O <=> Nicotinate D-ribonucleoside + Orthophosphate (R03346, EC 3.1.3.5). Catalysed by 5'-nucleotidase: GUY17_06085; 5'-nucleotidase: GUY17_08395; 5'/3'-nucleotidase: surE (GUY17_05650); 5'-nucleotidase / UDP-sugar diphosphatase: GUY17_12265.
Nicotinate D-ribonucleoside <=> Nicotinate. Nicotinate D-ribonucleoside + Orthophosphate <=> Nicotinate + alpha-D-Ribose 1-phosphate + H+ (R02295, EC 2.4.2.1). Catalysed by purine-nucleoside phosphorylase: deoD (GUY17_05415).
Deamino-NAD+ => Nicotinate D-ribonucleotide. Deamino-NAD+ + H2O <=> AMP + Nicotinate D-ribonucleotide (R03004, EC 3.6.1.9). Catalysed by nucleoside triphosphate diphosphatase: mazG (GUY17_05615).
NAD+ => Nicotinamide D-ribonucleotide. NAD+ + H2O <=> AMP + Nicotinamide D-ribonucleotide (R00103, EC 3.6.1.9). Catalysed by nucleoside triphosphate diphosphatase: mazG.
Nicotinamide D-ribonucleotide <=> NAD+. ATP + Nicotinamide D-ribonucleotide <=> Diphosphate + NAD+ (R00137, EC 2.7.7.18). Catalysed by nicotinate-nucleotide adenylyltransferase: nadD.
NAD+ => NADP+. ATP + NAD+ <=> ADP + NADP+ (R00104, EC 2.7.1.23). Catalysed by NAD+ kinase: nadK (GUY17_14915).
NAD+ => Nicotinamide. NAD+ + Histone N6-acetyl-L-lysine + H2O <=> Nicotinamide + Histone-L-lysine + O-Acetyl-ADP-ribose + H+ (R10633, EC 2.3.1.286). Catalysed by NAD-dependent protein deacetylase/lipoamidase: cobB (GUY17_12400).
NAD+ => Nicotinamide. NAD+ + Protein N6-acetyl-L-lysine + H2O <=> Nicotinamide + Protein lysine + O-Acetyl-ADP-ribose + H+ (R10634, EC 2.3.1.286). Catalysed by NAD-dependent protein deacetylase/lipoamidase: cobB.
NAD+ <=> NADP+. NADPH + NAD+ + H+ <=> NADP+ + NADH + H+ (R13176, EC 7.1.1.1). Catalysed by proton-translocating NAD(P)+ transhydrogenase subunit alpha: GUY17_03640; proton-translocating NAD(P)+ transhydrogenase subunit beta: pntB (GUY17_03635).
Nicotinamide D-ribonucleotide => Nicotinamide-beta-riboside. Nicotinamide D-ribonucleotide + H2O <=> Nicotinamide-beta-riboside + Orthophosphate (R02323, EC 3.1.3.5). Catalysed by 5'-nucleotidase: GUY17_06085; 5'-nucleotidase: GUY17_08395; 5'/3'-nucleotidase: surE; 5'-nucleotidase / UDP-sugar diphosphatase: GUY17_12265.
Nicotinamide-beta-riboside <=> Nicotinamide. Nicotinamide-beta-riboside + Orthophosphate <=> Nicotinamide + alpha-D-Ribose 1-phosphate (R02294, EC 2.4.2.1). Catalysed by purine-nucleoside phosphorylase: deoD.

Other genes on the map
GUY17_01005

Modules complete in this genome
NAD biosynthesis, aspartate => quinolinate => NAD (M00115)
